Polyketide sugar unit biosynthesis - Achromobacter sp. E1
KEGG pathway achm00523
Organism: Achromobacter sp. E1 (Prokaryotes > Bacteria > Betaproteobacteria > Achromobacter)
Projected from a reference pathway through KEGG orthologs, so not all of it need apply to this organism.
Only part of this genome's gene assignments is listed here.
Class: Metabolism > Metabolism of terpenoids and polyketides

[dTDP-L-Rha biosynthesis, Glc-1P => dTDP-L-Rha (module M00793, complete in this genome)]
(1) D-Glucose 1-phosphate => dTDP-glucose. dTTP + D-Glucose 1-phosphate <=> Diphosphate + dTDP-glucose (R02328, EC 2.7.7.24). Catalysed by glucose-1-phosphate thymidylyltransferase: rfbA (V6V88_26770).
(2) dTDP-glucose => dTDP-4-oxo-6-deoxy-D-glucose. dTDP-glucose <=> dTDP-4-oxo-6-deoxy-D-glucose + H2O (R06513, EC 4.2.1.46). Catalysed by dTDP-glucose 4,6-dehydratase: rfbB (V6V88_26775).
(3) dTDP-4-oxo-6-deoxy-D-glucose => dTDP-4-dehydro-beta-L-rhamnose. Reaction R06514.
(4) dTDP-4-dehydro-beta-L-rhamnose => dTDP-L-rhamnose. Reaction R02777.

[Modules complete in this genome]
- dTDP-L-Rha biosynthesis, Glc-1P => dTDP-L-Rha (M00793)
